Gut microbiome atlas model msp_0213: Fatty acid elongation
Organism: Flavonifractor plautii (metagenomic species pangenome msp_0213)
6 reactions.
The model file names no subsystems; reactions are grouped by the subsystem or pathway that their identifiers have in BiGG, VMH, KEGG or MetaCyc, so a group may be only a fragment of its pathway.

- CoA + 3-Oxohexanoyl-CoA => Acetyl-CoA + Butyryl-CoA in the cytosol. Acetyl-CoA:acetyl-CoA C-acetyltransferase (EC 2.3.1.9, 2.3.1.16), no gene assigned.
- CoA + 3-Oxodecanoyl-CoA => Acetyl-CoA + Octanoyl-CoA in the cytosol. Octanoyl-CoA:acetyl-CoA C-acyltransferase (EC 2.3.1.16), no gene assigned.
- CoA + 3-Oxopalmitoyl-CoA => Acetyl-CoA + Myristoyl-CoA in the cytosol. myristoyl-CoA:acetylCoA C-myristoyltransferase (EC 2.3.1.16, 2.3.1.155), no gene assigned.
- CoA + 3-Oxododecanoyl-CoA => Acetyl-CoA + Decanoyl-CoA in the cytosol. Decanoyl-CoA:acetyl-CoA C-acyltransferase (EC 2.3.1.16), no gene assigned.
- CoA + 3-Oxooctanoyl-CoA => Acetyl-CoA + Hexanoyl-CoA in the cytosol. Hexanoyl-CoA:acetyl-CoA C-acyltransferase (EC 2.3.1.16), no gene assigned.
- CoA + 3-Oxotetradecanoyl-CoA => Acetyl-CoA + Lauroyl-CoA in the cytosol. Lauroyl-CoA:acetyl-CoA C-acyltransferase (EC 2.3.1.16), no gene assigned.